Vitamin B2 metabolism in Pseudomonas aeruginosa DQ8
Subsystem of AGORA2 Pseudomonas aeruginosa DQ8, a genome-scale metabolic model of Pseudomonas aeruginosa DQ8, version 2.01. It holds 15 reactions and 21 genes.
Reactions are grouped by the subsystem they have in other AGORA2 strains.

1. 3,4-Dihydroxy-2-butanone-4-phosphate synthase (DB4PS), EC 4.1.99.12
   D-ribulose 5-phosphate(2-) → 3,4-dihydroxy-2-butanone 4-phosphate + Formate + H+  (cytoplasm)
   Genes: 1211113.3.5775_6.peg
   MetaNetX MNXR26412

2. riboflavin synthase (RBFSa), EC 2.5.1.9
   4-(1-D-Ribitylamino)-5-aminouracil + 3,4-dihydroxy-2-butanone 4-phosphate → 6,7-Dimethyl-8-(1-D-ribityl)lumazine + 2 H2O + phosphate  (cytoplasm)
   Genes: 1211113.3.5776_8.peg
   MetaNetX MNXR82301

3. riboflavin synthase (RBFSb), EC 2.5.1.9
   2 6,7-Dimethyl-8-(1-D-ribityl)lumazine → 4-(1-D-Ribitylamino)-5-aminouracil + Riboflavin  (cytoplasm)
   Genes: 1211113.3.5774_10.peg
   MetaNetX MNXR84099

4. Riboflavin Kinase (RBFK), EC 2.7.1.26
   ATP + Riboflavin → ADP + FMN + H+  (cytoplasm)
   Genes: 1211113.3.2214_19_17.peg
   KEGG R00549; MetaNetX MNXR103429

5. Acid Phosphatase (FMN) (ACP1_FMN_), EC 3.1.3.2
   FMN + H2O → phosphate + Riboflavin  (cytoplasm)
   Genes: WP_019396151.1
   MetaNetX MNXR68280

6. FMN Adenylyltransferase (FMNAT), EC 2.7.7.2
   ATP + FMN + H+ → FAD + Diphosphate  (cytoplasm)
   Genes: 1211113.3.2214_19_17.peg
   Rhea 17240; KEGG R00161; MetaNetX MNXR95501

7. FMN reductase (FMNRx), EC 1.5.1.29
   FMN + H+ + NADH → Reduced FMN + NAD+  (cytoplasm)
   Genes: WP_003082483.1 or B350_RS0102955 or WP_003089470.1
   MetaNetX MNXR69003

8. diaminohydroxyphosphoribosylaminopryrimidine deaminase (25drapp) (DHPPDA2), EC 3.5.4.26
   2,5-Diamino-6-(ribosylamino)-4-(3H)-pyrimidinone 5-phosphate + H2O + H+ → 5-Amino-6-(5-phosphoribosylamino)uracil + Ammonium  (cytoplasm)
   Genes: 1211113.3.5773_2_5.peg

9. 5-amino-6-(5-phosphoribosylamino)uracil reductase (APRAUR), EC 1.1.1.193
   5-Amino-6-(5-phosphoribosylamino)uracil + H+ + NADPH → 5-Amino-6-(5-phosphoribitylamino)uracil + NADP+  (cytoplasm)
   Genes: 1211113.3.5773_2_5.peg
   MetaNetX MNXR745

10. pyrimidine phosphatase (PMDPHT), EC 3.1.3.-
   5-Amino-6-(5-phosphoribitylamino)uracil + H2O → 4-(1-D-Ribitylamino)-5-aminouracil + phosphate  (cytoplasm)
   MetaNetX MNXR4352

11. Ferroxidase (FERO), EC 1.16.3.1
   4 Fe2+ + 4 H+ + O2 → 4 Fe3+ + 2 H2O  (cytoplasm)
   Genes: B350_RS0119350
   MetaNetX MNXR2250

12. GTP cyclohydrolase II (GTPCII), EC 3.5.4.25
   GTP + 3 H2O → 2,5-Diamino-6-hydroxy-4-(5-phosphoribosylamino)-pyrimidine + Formate + 2 H+ + Diphosphate  (cytoplasm)
   Genes: 1211113.3."5775_6.peg or 1211113.3.5782".peg
   MetaNetX MNXR2835

13. diaminohydroxyphosphoribosylaminopyrimidine deaminase (DHPPDA), EC 3.5.4.26
   2,5-Diamino-6-hydroxy-4-(5-phosphoribosylamino)-pyrimidine + H2O + H+ → 5-Amino-6-(5-phosphoribosylamino)uracil + Ammonium  (cytoplasm)
   Genes: (B350_RS0129890 and B350_RS0129890) or WP_003083342.1 or WP_019397001.1 or B350_RS0131325 or B350_RS0110545 or B350_RS0133180
   MetaNetX MNXR82287

14. GTP diphosphokinase (GTPDPK), EC 2.7.6.5
   ATP + GTP → AMP + Guanosine 3-diphosphate 5-triphosphate + H+  (cytoplasm)
   Genes: B350_RS0119200 or WP_003086042.1
   MetaNetX MNXR69192

15. 5-Nucleotidase (dTMP) (NTD5_a), EC 3.1.3.35, 3.1.3.5, 3.1.3.89
   H2O + NMN → phosphate + N-Ribosylnicotinamide  (cytoplasm)
   Genes: WP_003118497.1
   MetaNetX MNXR15016

Genes: WP_019396151.1, 1211113.3.5773_2_5.peg, 1211113.3.5775_6.peg, B350_RS0129890, WP_003083342.1, WP_019397001.1, B350_RS0131325, B350_RS0110545, B350_RS0133180, B350_RS0119350, 1211113.3.2214_19_17.peg, WP_003082483.1, B350_RS0102955, WP_003089470.1, 1211113.3."5775_6.peg, 1211113.3.5782".peg, B350_RS0119200, WP_003086042.1, WP_003118497.1, 1211113.3.5776_8.peg, 1211113.3.5774_10.peg